One subsystem of candida_albicans (mohammadmirhakkak/Candida-albicans-microbiome-interaction), a genome-scale metabolic model of Candida albicans: 13 reactions and 6 genes.
The model file names no subsystems; reactions are grouped by the subsystem or pathway that their identifiers have in BiGG, VMH, KEGG or MetaCyc, so a group may be only a fragment of its pathway.

1. trans-Dec-2-enoyl-CoA reductase
   NADPH + trans-dec-2-enoyl-CoA → NADP(+) + decanoyl-CoA  (cytosol)
   Genes: MRF1 [CAALFM_C111700CA] or ETR1 [CAALFM_C300200CA]

2. (3R)-3-hydroxyacyl-CoA:NADP+ oxidoreductase
   NADP(+) + (3R)-3-Hydroxyacyl-CoA ⇌ NADPH + 3-Oxoacyl-CoA  (cytosol)

3. acyl-CoA:malonyl-CoA C-acyltransferase (decarboxylating)
   acyl-CoA + malonyl-CoA ⇌ CoA + CO2 + 3-Oxoacyl-CoA  (cytosol)
   Genes: CAALFM_C305280CA or FEN1 [CAALFM_C112790CA] or FEN12 [CAALFM_C203230CA]

4. very-long-chain acyl-CoA:NADP+ oxidoreductase
   NADPH + trans-2,3-didehydroacyl-CoA ⇌ B00002 + NADP(+) + long-chain acyl-CoAs  (cytosol)
   Genes: CAALFM_C101050CA

5. long-chain fatty-acyl-CoA hydrolase
   B00002 + H2O + long-chain acyl-CoAs → CoA + Higher fatty acid  (cytosol)

6. (3S)-3-Hydroxyacyl-CoA hydro-lyase
   (3S)-3-Hydroxyacyl-CoA ⇌ H2O + trans-2,3-didehydroacyl-CoA  (cytosol)

7. (S)-Hydroxyoctanoyl-CoA hydro-lyase
   H2O + trans-oct-2-enoyl-CoA → 3-hydroxyoctanoyl-CoA  (cytosol)

8. (S)-Hydroxyhexanoyl-CoA hydro-lyase
   H2O + trans-hex-2-enoyl-CoA → 3-hydroxyhexanoyl-CoA  (cytosol)

9. trans-Hex-2-enoyl-CoA reductase
   NADPH + trans-hex-2-enoyl-CoA → NADP(+) + hexanoyl-CoA  (cytosol)
   Genes: MRF1 [CAALFM_C111700CA] or ETR1 [CAALFM_C300200CA]

10. (S)-Hydroxyhexanoyl-CoA:NAD+ oxidoreductase
   NADH + 3-oxohexanoyl-CoA → NAD(+) + 3-hydroxyhexanoyl-CoA  (cytosol)

11. trans-Oct-2-enoyl-CoA reductase
   NADPH + trans-oct-2-enoyl-CoA → NADP(+) + octanoyl-CoA  (cytosol)
   Genes: MRF1 [CAALFM_C111700CA] or ETR1 [CAALFM_C300200CA]

12. trans-Dodec-2-enoyl-CoA reductase
   NADPH + trans-dodec-2-enoyl-CoA → NADP(+) + lauroyl-CoA  (cytosol)
   Genes: MRF1 [CAALFM_C111700CA] or ETR1 [CAALFM_C300200CA]

13. (S)-Hydroxyoctanoyl-CoA:NAD+ oxidoreductase
   NADH + 3-oxooctanoyl-CoA → NAD(+) + 3-hydroxyoctanoyl-CoA  (cytosol)

Subsystem: Fatty acid elongation